One subsystem of SRR22360830_bin.22 (ParkinsonLab/Chicken_microbiome), a genome-scale metabolic model of an organism or community that the file does not name: 15 reactions and 6 genes.
The model file names no subsystems; reactions are grouped by the subsystem or pathway that their identifiers have in BiGG, VMH, KEGG or MetaCyc, so a group may be only a fragment of its pathway.

- H+ + ADP + Phosphoenolpyruvate → ATP + Pyruvate in the cytosol. ATP:pyruvate 2-O-phosphotransferase (EC 2.7.1.40), encoded by k141_110131_5719_7122 or k141_110131_7195_8568. KEGG R00200; MetaNetX MNXR103371.
- H+ + Phosphoenolpyruvate + GDP → Pyruvate + GTP in the cytosol. GTP:pyruvate 2-O-phosphotransferase (EC 2.7.1.40), encoded by k141_110131_5719_7122 or k141_110131_7195_8568. KEGG R00430; MetaNetX MNXR100460.
- H+ + Phosphoenolpyruvate + CDP → Pyruvate + CTP in the cytosol. CTP:pyruvate 2-O-phosphotransferase (EC 2.7.1.40), encoded by k141_110131_5719_7122 or k141_110131_7195_8568. KEGG R00572; MetaNetX MNXR103373.
- H+ + Phosphoenolpyruvate + UDP → Pyruvate + UTP in the cytosol. UTP:pyruvate 2-O-phosphotransferase (EC 2.7.1.40), encoded by k141_110131_5719_7122 or k141_110131_7195_8568. KEGG R00659; MetaNetX MNXR103372.
- H+ + Phosphoenolpyruvate + IDP → Pyruvate + ITP in the cytosol. ITP:pyruvate 2-O-phosphotransferase (EC 2.7.1.40), encoded by k141_110131_5719_7122 or k141_110131_7195_8568. KEGG R00724; MetaNetX MNXR103374.
- D-fructose-1,6-bisphosphate ⇌ Glycerone-phosphate + Glyceraldehyde3-phosphate in the cytosol. D-fructose-1,6-bisphosphate D-glyceraldehyde-3-phosphate-lyase (glycerone-phosphate-forming) (EC 4.1.2.13, 4.1.2.7), encoded by k141_94169_3147_3992. KEGG R01068; MetaNetX MNXR99459.
- Sedoheptulose 1,7-bisphosphate ⇌ Glycerone-phosphate + D-Erythrose4-phosphate in the cytosol. Sedoheptulose 1,7-bisphosphate D-glyceraldehyde-3-phosphate-lyase (EC 4.1.2.13, 4.1.2.7), encoded by k141_94169_3147_3992. KEGG R01829; MetaNetX MNXR99461.
- D-fructose-1-phosphate ⇌ Glycerone-phosphate + D-Glyceraldehyde in the cytosol. D-Fructose 1-phosphate D-glyceraldehyde-3-phosphate-lyase (EC 4.1.2.13, 4.1.2.7), encoded by k141_94169_3147_3992. KEGG R02568; MetaNetX MNXR99460.
- 1,6-di-O-phosphonato-beta-D-fructofuranose ⇌ Glycerone-phosphate + Glyceraldehyde3-phosphate in the cytosol. beta-D-fructose-1,6-bisphosphate D-glyceraldehyde-3-phosphate-lyase (glycerone-phosphate-forming) (EC 4.1.2.13, 4.1.2.7), encoded by k141_94169_3147_3992.
- Phosphate + NAD + Glyceraldehyde3-phosphate ⇌ H+ + NADH + 1,3-Bisphospho-D-glycerate in the cytosol. D-Glyceraldehyde-3-phosphate:NAD+ oxidoreductase(phosphorylating) (EC 1.2.1.12), encoded by k141_55843_3636_2641. KEGG R01061; MetaNetX MNXR100040.
- ATP + 3-Phosphoglycerate ⇌ ADP + 1,3-Bisphospho-D-glycerate in the cytosol. ATP:3-phospho-D-glycerate 1-phosphotransferase (EC 2.7.2.3), encoded by k141_54563_11948_10803. KEGG R01512; MetaNetX MNXR102538.
- H+ + Phosphoenolpyruvate + dADP → Pyruvate + dATP in the cytosol. dATP:pyruvate 2-O-phosphotransferase (EC 2.7.1.40), encoded by k141_110131_5719_7122 or k141_110131_7195_8568. KEGG R01138; MetaNetX MNXR97145.
- 2-Phospho-D-glycerate ⇌ 3-Phosphoglycerate in the cytosol. 2-Phospho-D-glycerate 2,3-phosphomutase (EC 5.4.2.12), encoded by k141_33485_4332_2869. KEGG R01518; MetaNetX MNXR102547.
- H+ + Phosphoenolpyruvate + dGDP → Pyruvate + dGTP in the cytosol. dGTP:pyruvate 2-O-phosphotransferase (EC 2.7.1.40), encoded by k141_110131_5719_7122 or k141_110131_7195_8568. KEGG R01858; MetaNetX MNXR95613.
- H+ + Phosphoenolpyruvate + NDP → Pyruvate + NTP in the cytosol. NTP:pyruvate O2-phosphotransferase (EC 2.7.1.40), encoded by k141_110131_5719_7122 or k141_110131_7195_8568. KEGG R02320; MetaNetX MNXR107441.

Subsystem: glycolysis II (from fructose 6-phosphate)